Cardiolipin Biosynthesis CL(8:0/a-15:0/18:2(9Z,11Z)/20:0) (SMP0410201)

Organism: Mus musculus
Category: Metabolite Pathway / Metabolic

Description:
Cardiolipin (CL) is an important component of the inner mitochondrial membrane where it constitutes about 20% of the total lipid composition. It is essential for the optimal function of numerous enzymes that are involved in mitochondrial energy metabolism (Wikipedia). Cardiolipin biosynthesis occurs mainly in the mitochondria, but there also exists an alternative synthesis route for CDP-diacylglycerol that takes place in the endoplasmic reticulum. This second route may supplement this pathway. All membrane-localized enzymes are coloured dark green in the image. First, dihydroxyacetone phosphate (or glycerone phosphate) from glycolysis is used by the cytosolic enzyme glycerol-3-phosphate dehydrogenase [NAD(+)] to synthesize sn-glycerol 3-phosphate. Second, the mitochondrial outer membrane enzyme glycerol-3-phosphate acyltransferase esterifies an acyl-group to the sn-1 position of sn-glycerol 3-phosphate to form 1-acyl-sn-glycerol 3-phosphate (lysophosphatidic acid or LPA). Third, the enzyme 1-acyl-sn-glycerol-3-phosphate acyltransferase converts LPA into phosphatidic acid (PA or 1,2-diacyl-sn-glycerol 3-phosphate) by esterifying an acyl-group to the sn-2 position of the glycerol backbone. PA is then transferred to the inner mitochondrial membrane to continue cardiolipin synthesis. Fourth, magnesium-dependent phosphatidate cytidylyltransferase catalyzes the conversion of PA into CDP-diacylglycerol. Fifth, CDP-diacylglycerol--glycerol-3-phosphate 3-phosphatidyltransferase synthesizes phosphatidylglycerophosphate (PGP). Sixth, phosphatidylglycerophosphatase and protein-tyrosine phosphatase dephosphorylates PGP to form phosphatidylglycerol (PG). Last, cardiolipin synthase catalyzes the synthesis of cardiolipin by transferring a phosphatidyl group from a second CDP-diacylglycerol to PG. It requires a divalent metal cation cofactor.

References:
PMID 3027100, PMID 3755721, PMID 3015943, PMID 1721057, PMID 16682971, PMID 16141072